One subsystem of GCF_001425355 (apachecolab/GEM-Generation-Pipeline), a genome-scale metabolic model of an organism or community that the file does not name: 3 reactions and 1 gene.
The model file names no subsystems; reactions are grouped by the subsystem or pathway that their identifiers have in BiGG, VMH, KEGG or MetaCyc, so a group may be only a fragment of its pathway.

reaction | equation | compartment | EC | gene rule | PMID
Mannase | H2O + Mannotetraose => D-Mannose + Mannotriose (beta-1,4) | cytosol | - | WP_055981373.1 | -
Mannase | H2O + Mannotriose (beta-1,4) => D-Mannose + Mannobiose (beta-1,4) | cytosol | - | WP_055981373.1 | -
Mannase | H2O + Mannobiose (beta-1,4) => 2 D-Mannose | cytosol | - | WP_055981373.1 | -

Subsystem: Mannan Metabolism